EMBL GEMs Cellulosimicrobium cellulans PSBB019: Amino Acid Metabolism
Organism: Cellulosimicrobium cellulans PSBB019
4 reactions and 6 genes.
The model file names no subsystems; reactions are grouped by the subsystem or pathway that their identifiers have in BiGG, VMH, KEGG or MetaCyc, so a group may be only a fragment of its pathway.

1. L-alanine dehydrogenase, EC 1.4.1.1
   L-Alanine + H2O + NAD+ => H+ + NADH + Ammonium + Pyruvate  (cytosol)
   Genes: WP_087472207.1

2. Pyridoxal-5-phosphate synthase
   Glyceraldehyde 3-phosphate + L-Glutamine + Alpha-D-Ribose 5-phosphate => L-Glutamate + H+ + 3 H2O + Phosphate + Pyridoxal 5'-phosphate  (cytosol)
   Genes: WP_087471980.1 and WP_087472941.1

3. Ornithine transacetylase, EC 2.3.1.35
   N2-Acetyl-L-ornithine + L-Glutamate <=> N-Acetyl-L-glutamate + Ornithine  (cytosol)
   Genes: WP_087471556.1 or WP_087471851.1

4. PUTA3, EC 1.2.1.88
   L-Glutamate 5-semialdehyde + H2O + NAD+ => L-Glutamate + 2 H+ + NADH  (cytosol)
   Genes: WP_087469625.1

Genes: WP_087472207.1, WP_087471556.1, WP_087471851.1, WP_087471980.1, WP_087472941.1, WP_087469625.1